One subsystem of SRR22360819_bin.13 (ParkinsonLab/Chicken_microbiome), a genome-scale metabolic model of an organism or community that the file does not name: 4 reactions and 2 genes.

1. L-Arabinose aldose-ketose-isomerase, EC 5.3.1.4
   L-Arabinose ⇌ L-Ribulose  (cytosol)
   Genes: k141_119071_1_1083

2. L-Arabinose aldose-ketose-isomerase, EC 5.3.1.4
   beta-L-Arabinose ⇌ L-Ribulose  (cytosol)
   Genes: k141_119071_1_1083

3. L-Arabinose aldose-ketose-isomerase, EC 5.3.1.4
   alpha-L-Arabinose ⇌ L-Ribulose  (cytosol)
   Genes: k141_119071_1_1083

4. L-ribulose-5-phosphate 4-epimerase, EC 5.1.3.4
   L-ribulose-5-phosphate ⇌ D-Xylulose5-phosphate  (cytosol)
   Genes: k141_157381_830_144

Subsystem: L-arabinose degradation I